One subsystem of EMBL GEMs Nesterenkonia massiliensis NP1, a genome-scale metabolic model of Nesterenkonia massiliensis NP1: 5 reactions and 3 genes.
The model file names no subsystems; reactions are grouped by the subsystem or pathway that their identifiers have in BiGG, VMH, KEGG or MetaCyc, so a group may be only a fragment of its pathway.

- Formaldehyde + H2O + NAD+ → Formate + 2 H+ + NADH in the cytosol. Aldehyde dehydrogenase  formaldehyde  NAD (EC 1.2.1.46), encoded by WP_044494001.1.
- Mycothiol (reduced) + Bimane → 2 H+ + Bimane conjugated mycothiol (mtb) in the cytosol. BMNMSHS, no gene assigned.
- ATP + L-Cysteine + 1D-myo-inositol 2-deoxy-D-glucopyranoside → AMP + 2 H+ + Diphosphate + Cys-1D-myo-inositol 2-deoxy-D-glucopyranoside in the cytosol. Cys-1D-myo-inositol 2-deoxy-D-glucopyranoside synthase, encoded by WP_044494883.1.
- NADP+ + 2 Mycothiol (reduced) ⇌ H+ + NADPH + Mycothiol (oxidized - dimer) in the cytosol. MYCTR, encoded by WP_044492836.1.
- Oxidized glutathione + 2 Mycothiol (reduced) ⇌ 2 Reduced glutathione + Mycothiol (oxidized - dimer) in the cytosol. MYCTR2, encoded by WP_044492836.1.

Subsystem: Redox Metabolism